Fatty acid biosynthesis in Pediococcus claussenii ATCC BAA-344
Subsystem of KBase model GCF_000237995.1, a genome-scale metabolic model of Pediococcus claussenii ATCC BAA-344. It holds 26 reactions and 12 genes.
The model file names no subsystems; reactions are grouped by the subsystem or pathway that their identifiers have in BiGG, VMH, KEGG or MetaCyc, so a group may be only a fragment of its pathway.

1. biotin-carboxyl-carrier-protein:carbon-dioxide ligase (ADP-forming) (rxn06672_c0), EC 6.3.4.14
   ATP + H2CO3 + Holo-[carboxylase] <=> ADP + Phosphate + H+ + Carboxybiotin-carboxyl-carrier protein  (cytosol)
   Genes: PECL_RS01720 and PECL_RS01715 and PECL_RS00530 and PECL_RS00520
   KEGG R04385

2. Dodecanoyl-[acyl-carrier protein]:malonyl-CoA C-acyltransferase(decarboxylating, oxoacyl- and enoyl-reducing) (rxn05324_c0), EC 1.3.1.9, 2.3.1.86
   NADH + 2 H+ + (2E)-Dodecenoyl-[acp] => NAD + Dodecanoyl-ACP  (cytosol)
   Genes: PECL_RS00545
   KEGG R04724

3. dodecanoyl-[acyl-carrier-protein]:malonyl-[acyl-carrier-protein] C-acyltransferase (decarboxylating) (rxn05345_c0), EC 2.3.1.179, 2.3.1.180, 2.3.1.41
   Dodecanoyl-ACP + Malonyl-acyl-carrierprotein- => CO2 + 3-oxotetradecanoyl-acp + ACP  (cytosol)
   Genes: PECL_RS00495 and PECL_RS00515 and PECL_RS01710
   KEGG R04726

4. (3R)-3-Hydroxytetradecanoyl-[acyl-carrier-protein]:NADP+ oxidoreductase (rxn05342_c0), EC 1.1.1.100, 2.3.1.85, 2.3.1.86
   NADP + HMA <=> NADPH + 3-oxotetradecanoyl-acp  (cytosol)
   Genes: PECL_RS00510 and PECL_RS07850 and PECL_RS06890
   KEGG R04566

5. [Acyl-carrier-protein] acetyltransferase (rxn05458_c0)
   CoA + H+ + hexadecanoyl-acp <=> Palmitoyl-CoA + ACP  (cytosol)
   Genes: PECL_RS00505

6. Malonyl-CoA:[acyl-carrier-protein] S-malonyltransferase (rxn05465_c0), EC 2.3.1.39, 2.3.1.85, 2.3.1.86
   H+ + Malonyl-CoA + ACP <=> CoA + Malonyl-acyl-carrierprotein-  (cytosol)
   Genes: PECL_RS00505
   KEGG R01626

7. butyryl-[acyl-carrier protein]:malonyl-[acyl-carrier-protein] C-acyltransferase (decarboxylating) (rxn05346_c0), EC 2.3.1.179, 2.3.1.180, 2.3.1.41
   Butyryl-ACP + Malonyl-acyl-carrierprotein- => CO2 + 3-Oxohexanoyl-[acp] + ACP  (cytosol)
   Genes: PECL_RS00495 and PECL_RS00515 and PECL_RS01710
   KEGG R04952

8. (3R)-3-Hydroxyhexanoyl-[acyl-carrier-protein]:NADP+ oxidoreductase (rxn05337_c0), EC 1.1.1.100, 2.3.1.85, 2.3.1.86
   NADP + D-3-Hydroxyhexanoyl-[acp] <=> NADPH + 3-Oxohexanoyl-[acp]  (cytosol)
   Genes: PECL_RS00510 and PECL_RS07850 and PECL_RS06890
   KEGG R04953

9. acetyl-CoA:[acyl-carrier-protein] S-acetyltransferase (rxn05349_c0), EC 2.3.1.179, 2.3.1.180, 2.3.1.38
   Acetyl-CoA + ACP <=> CoA + Acetyl-ACP  (cytosol)
   Genes: PECL_RS00495 and PECL_RS00515 and PECL_RS01710
   KEGG R01624

10. Acyl-[acyl-carrier-protein]:malonyl-[acyl-carrier-protein] C-acyltransferase (decarboxylating) (rxn05347_c0), EC 2.3.1.179, 2.3.1.180, 2.3.1.41
   Malonyl-acyl-carrierprotein- + Acetyl-ACP => CO2 + Acetoacetyl-ACP + ACP  (cytosol)
   Genes: PECL_RS00495 and PECL_RS00515 and PECL_RS01710
   KEGG R04355

11. (3R)-3-Hydroxybutanoyl-[acyl-carrier protein]:NADP+ oxidoreductase (rxn05339_c0), EC 1.1.1.100, 2.3.1.85, 2.3.1.86
   NADP + (R)-3-Hydroxybutanoyl-[acyl-carrier protein] <=> NADPH + Acetoacetyl-ACP  (cytosol)
   Genes: PECL_RS00510 and PECL_RS06890 and PECL_RS07850
   KEGG R04533

12. hexanoyl-[acyl-carrier protein]:malonyl-[acyl-carrier-protein] C-acyltransferase (decarboxylating) (rxn05350_c0), EC 2.3.1.179, 2.3.1.180, 2.3.1.41
   H+ + Hexanoyl-ACP + Malonyl-acyl-carrierprotein- => CO2 + 3-oxooctanoyl-acp + ACP  (cytosol)
   Genes: PECL_RS00495 and PECL_RS00515 and PECL_RS01710
   KEGG R04957

13. (3R)-3-Hydroxyoctanoyl-[acyl-carrier-protein]:NADP+ oxidoreductase (rxn05341_c0), EC 1.1.1.100, 2.3.1.85, 2.3.1.86
   NADP + (R)-3-Hydroxyoctanoyl-[acyl-carrier protein] <=> NADPH + H+ + 3-oxooctanoyl-acp  (cytosol)
   Genes: PECL_RS00510 and PECL_RS06890 and PECL_RS07850
   KEGG R04536

14. Decanoyl-[acyl-carrier protein]:malonyl-[acyl-carrier-protein] C-acyltransferase (decarboxylating) (rxn05348_c0), EC 2.3.1.179, 2.3.1.180, 2.3.1.41
   Decanoyl-ACP + Malonyl-acyl-carrierprotein- => CO2 + 3-oxododecanoyl-acp + ACP  (cytosol)
   Genes: PECL_RS00495 and PECL_RS00515 and PECL_RS01710
   KEGG R04963

15. (3R)-3-Hydroxydodecanoyl-[acyl-carrier-protein]:NADP+ oxidoreductase (rxn05340_c0), EC 1.1.1.100, 2.3.1.85, 2.3.1.86
   NADP + D-3-Hydroxydodecanoyl-[acp] <=> NADPH + 3-oxododecanoyl-acp  (cytosol)
   Genes: PECL_RS00510 and PECL_RS07850 and PECL_RS06890
   KEGG R04964

16. Tetradecanoyl-[acyl-carrier protein]:malonyl-[acyl-carrier-protein] C-acyltransferase (decarboxylating) (rxn05344_c0), EC 2.3.1.179, 2.3.1.180, 2.3.1.41
   Myristoyl-ACP + Malonyl-acyl-carrierprotein- => CO2 + 3-oxohexadecanoyl-acp + ACP  (cytosol)
   Genes: PECL_RS00495 and PECL_RS00515 and PECL_RS01710
   KEGG R04968

17. (3R)-3-Hydroxypalmitoyl-[acyl-carrier-protein]:NADP+ oxidoreductase (rxn05336_c0), EC 1.1.1.100, 2.3.1.85, 2.3.1.86
   NADP + R-3-hydroxypalmitoyl-acyl-carrierprotein- <=> NADPH + 3-oxohexadecanoyl-acp  (cytosol)
   Genes: PECL_RS00510 and PECL_RS06890 and PECL_RS07850
   KEGG R04543

18. Octanoyl-[acyl-carrier protein]:malonyl-[acyl-carrier-protein] C-acyltransferase (decarboxylating) (rxn05343_c0), EC 2.3.1.179, 2.3.1.180, 2.3.1.41
   Octanoyl-ACP + Malonyl-acyl-carrierprotein- => CO2 + 3-oxodecanoyl-acp + ACP  (cytosol)
   Genes: PECL_RS00495 and PECL_RS00515 and PECL_RS01710
   KEGG R04960

19. (3R)-3-Hydroxydecanoyl-[acyl-carrier-protein]:NADP+ oxidoreductase (rxn05338_c0), EC 1.1.1.100, 2.3.1.85, 2.3.1.86
   NADP + (R)-3-Hydroxydecanoyl-[acyl-carrier protein] <=> NADPH + H+ + 3-oxodecanoyl-acp  (cytosol)
   Genes: PECL_RS00510 and PECL_RS06890 and PECL_RS07850
   KEGG R04534

20. Decanoyl-[acyl-carrier protein]:malonyl-CoA C-acyltransferase(decarboxylating, oxoacyl- and enoyl-reducing) (rxn05327_c0), EC 1.3.1.9, 2.3.1.86
   NADH + 2 H+ + (2E)-Decenoyl-[acp] => NAD + Decanoyl-ACP  (cytosol)
   Genes: PECL_RS00545
   KEGG R04961

21. Butyryl-[acyl-carrier protein]:malonyl-CoA C-acyltransferase(decarboxylating, oxoacyl- and enoyl-reducing) (rxn05322_c0), EC 1.3.1.9, 2.3.1.86
   NADH + 2 H+ + But-2-enoyl-[acyl-carrier protein] => NAD + Butyryl-ACP  (cytosol)
   Genes: PECL_RS00545
   KEGG R04429

22. rxn07579 (rxn07579_c0), EC 1.3.1.-, 1.3.1.9
   NADH + H+ + (2E)-Octadecenoyl-[acp] <=> NAD + Stearoyl-[acyl-carrier protein]  (cytosol)
   Genes: PECL_RS00545
   KEGG R07765

23. Octanoyl-[acyl-carrier protein]:malonyl-CoA C-acyltransferase(decarboxylating, oxoacyl- and enoyl-reducing) (rxn05325_c0), EC 1.3.1.9, 2.3.1.86
   NADH + H+ + (2E)-Octenoyl-[acp] => NAD + Octanoyl-ACP  (cytosol)
   Genes: PECL_RS00545
   KEGG R04958

24. Hexadecanoyl-[acyl-carrier protein]:malonyl-CoA C-acyltransferase(decarboxylating, oxoacyl- and enoyl-reducing) (rxn05328_c0), EC 1.3.1.9, 2.3.1.86
   NADH + H+ + (2E)-Hexadecenoyl-[acp] => NAD + hexadecanoyl-acp  (cytosol)
   Genes: PECL_RS00545
   KEGG R04969

25. Tetradecanoyl-[acyl-carrier protein]:malonyl-CoA C-acyltransferase(decarboxylating, oxoacyl- and enoyl-reducing) (rxn05323_c0), EC 1.3.1.9, 2.3.1.86
   NADH + 2 H+ + (2E)-Tetradecenoyl-[acp] => NAD + Myristoyl-ACP  (cytosol)
   Genes: PECL_RS00545
   KEGG R04966

26. Hexanoyl-[acyl-carrier protein]:malonyl-CoA C-acyltransferase(decarboxylating, oxoacyl- and enoyl-reducing) (rxn05326_c0), EC 1.3.1.9, 2.3.1.86
   NADH + H+ + (2E)-Hexenoyl-[acp] => NAD + Hexanoyl-ACP  (cytosol)
   Genes: PECL_RS00545
   KEGG R04955

Genes: PECL_RS00495, PECL_RS00515, PECL_RS01710, PECL_RS01720, PECL_RS01715, PECL_RS00530, PECL_RS00520, PECL_RS00545, PECL_RS00505, PECL_RS00510, PECL_RS06890, PECL_RS07850